De Novo Triacylglycerol Biosynthesis TG(i-22:0/i-15:0/i-24:0) (SMP0111646, PW112689)

Organism: Bos taurus
Category: Metabolic

Summary:
A triglyceride (TG, triacylglycerol, TAG, or triacylglyceride) is an ester derived from glycerol and three fatty acids. Triglycerides are the main constituents of body fat in humans and other animals, as well as vegetable fat. They are also present in the blood to enable the bidirectional transference of adipose fat and blood glucose from the liver, and are a major component of human skin oils (Wikipedia). De novo biosynthesis of triglycerides is also known as the phosphatidic acid pathway, and it is mainly associated with the liver and adipose tissue. All membrane-localized enzymes are coloured dark green in the image. First, dihydroxyacetone phosphate (or glycerone phosphate) from glycolysis is used by the cytosolic enzyme glycerol-3-phosphate dehydrogenase [NAD(+)] to synthesize sn-glycerol 3-phosphate. Second, the mitochondrial outer membrane enzyme glycerol-3-phosphate acyltransferase esterifies an acyl-group to the sn-1 position of sn-glycerol 3-phosphate to form 1-acyl-sn-glycerol 3-phosphate (lysophosphatidic acid or LPA). The next three steps are localized to the endoplasmic reticulum membrane. The enzyme 1-acyl-sn-glycerol-3-phosphate acyltransferase converts LPA into phosphatidic acid (1,2-diacyl-sn-glycerol 3-phosphate) by esterifying an acyl-group to the sn-2 position of the glycerol backbone. Next, magnesium-dependent phosphatidate phosphatase catalyzes the conversion of phosphatidic acid into diacylglycerol. Last, the enzyme diacylglycerol O-acyltransferase synthesizes triacylglycerol from diacylglycerol and a fatty acyl-CoA.

Steps:
1. NADH + Dihydroxyacetone phosphate + Hydrogen Ion => NAD + Glycerol 3-phosphate; enzyme: Glycerol-3-phosphate dehydrogenase [NAD(+)], cytoplasmic (GPD1)
2. Isodocosanoyl-CoA + Glycerol 3-phosphate => Coenzyme A + LPA(i-22:0/0:0); enzyme: Dihydroxyacetone phosphate acyltransferase (GNPAT)
3. Transport: LPA(i-22:0/0:0) [Mitochondrial Outer Membrane] => LPA(i-22:0/0:0) [Endoplasmic Reticulum Membrane]
4. Isopentadecanoyl-CoA + LPA(i-22:0/0:0) => Coenzyme A + PA(i-22:0/i-15:0); enzyme: 1-acyl-sn-glycerol-3-phosphate acyltransferase alpha (AGPAT1)
5. Water + PA(i-22:0/i-15:0) => Phosphate + DG(i-22:0/i-15:0/0:0); enzyme: Lipin 1 (LPIN1)
6. Isotetracosanoyl-CoA + DG(i-22:0/i-15:0/0:0) => Coenzyme A + TG(i-22:0/i-15:0/i-24:0); enzyme: Diacylglycerol O-acyltransferase 1 (DGAT1)

Linked pathways:
Glycolysis via Dihydroxyacetone phosphate

Proteins:
Glycerol-3-phosphate dehydrogenase [NAD(+)], cytoplasmic (GPD1, Q5EA88); Dihydroxyacetone phosphate acyltransferase (GNPAT, A4IF87); Lipin 1 (LPIN1, E1BPE8); Diacylglycerol O-acyltransferase 1 (DGAT1, Q8MK44); 1-acyl-sn-glycerol-3-phosphate acyltransferase alpha (AGPAT1, Q95JH2)

Metabolites:
Coenzyme A; DG(i-22:0/i-15:0/0:0); Dihydroxyacetone phosphate; Glycerol 3-phosphate; Hydrogen Ion; Isodocosanoyl-CoA; Isopentadecanoyl-CoA; Isotetracosanoyl-CoA; LPA(i-22:0/0:0); NAD; NADH; PA(i-22:0/i-15:0); Phosphate; TG(i-22:0/i-15:0/i-24:0); Water